# beta-Lactam resistance - Pseudonocardia sp. EC080625-04
KEGG pathway psee01501
Organism: Pseudonocardia sp. EC080625-04 (Prokaryotes > Bacteria > Actinomycetota > Pseudonocardia)
The steps and any description are KEGG's general ones. This genome's genes are matched to them by orthology.
Class: Human Diseases > Drug resistance: antimicrobial

Interactions and regulation (reference wiring, genes placed by orthology)
  Key: -> activation, -| inhibition, => induced expression, =| repressed expression, --- binding, -+- dissociation, ..> indirect effect, -/- lost interaction, ... state change.
  FRP1_23215 [penP]/FRP1_23225 [penP] -| beta-Lactam antibiotics
  beta-Lactam antibiotics -| FRP1_15585 [ftsI]
  beta-Lactam antibiotics -> FRP1_22145 [oppA]/FRP1_22140 [oppB] (indirect effect)
  beta-Lactam antibiotics -> FRP1_12435 [blaR1]
  FRP1_12435 [blaR1] -| FRP1_26615 [blaI]/FRP1_12440 [blaI]
  FRP1_26615 [blaI]/FRP1_12440 [blaI] =| FRP1_23215 [penP]/FRP1_23225 [penP]
  FRP1_22145 [oppA]/FRP1_22140 [oppB] -> FRP1_19990 [nagZ] (indirect effect)
  FRP1_19990 [nagZ] -| FRP1_26615 [blaI]/FRP1_12440 [blaI] (indirect effect)

Genes
  FRP1_19990: beta-glucosidase [K01207; EC 3.2.1.52]
  FRP1_22145: peptide ABC transporter substrate-binding protein [K15580]
  FRP1_22140: peptide ABC transporter permease [K15581]
  FRP1_12435: peptidase M48 Ste24p [K02172]
  FRP1_26615: penicillinase repressor [K02171]
  FRP1_12440: transcriptional regulator [K02171]
  FRP1_23215: beta-lactamase [K17836; EC 3.5.2.6]
  FRP1_23225: beta-lactamase [K17836; EC 3.5.2.6]
  FRP1_15585: cell division protein FtsI [K03587; EC 3.4.16.4]

Modules complete in this genome
  beta-Lactam resistance, Bla system (M00627)
